Lysine metabolism in Salmonella enterica subsp enterica serovar Agona str 51 E 09
Subsystem of AGORA2 Salmonella enterica subsp enterica serovar Agona str 51 E 09, a genome-scale metabolic model of Salmonella enterica subsp enterica serovar Agona str 51 E 09, version 2.01. It holds 22 reactions and 24 genes.

- 2-oxoadipate(2-) + CoA + NAD+ → CO2 + glutaryl-CoA(5-) + NADH in the cytosol. 2-oxodipate:lipoamide 2-oxidoreductase(decarboxylating and acceptor-succinylating), encoded by WP_024141592.1.
- N2-Acetyl-L-aminoadipyl-delta-phosphate + NADPH → N2-Acetyl-L-aminoadipate semialdehyde + NADP+ + phosphate in the cytosol. Lysine biosynthesis AAA pathway 2/AcetylCoA to Lysine, encoded by SA51_RS26325 or WP_001289141.1 or WP_000799940.1.
- H2O + Lysopine + NADP+ ⇌ H+ + L-lysine + NADPH + Pyruvate in the cytosol. N2-(D-1-carboxylethyl)-L-lysine:NADP+ oxidoreductase (L-lysine-forming), encoded by SA51_RS23150 or WP_000412193.1.
- L-lysine ⇌ (3S)-3,6-Diaminohexanoate in the cytosol. Lysine 2,3-aminomutase (EC 5.4.3.2), encoded by SA51_RS08510.
- H+ + L-lysine → 1,5-Diaminopentane + CO2 in the cytosol. lysine decarboxylase (EC 4.1.1.18), encoded by (WP_001278580.1 or WP_000978690.1) or SA51_RS26960 or SA51_RS26110.
- 1,5-Diaminopentane + 2-Oxoglutarate → L-glutamate + H2O + H+ + Piperideine in the cytosol. Cadaverine aminotranferase, no gene assigned.
- 5-Aminopentanoate + 2-Oxoglutarate ⇌ L-glutamate + 5-Oxopentanoate in the cytosol. 5-aminopentanoate:2-oxoglutarate aminotransferase (EC 2.6.1.48), no gene assigned.
- 2-Oxoglutarate + N-Succinyl-LL-2,6-diaminoheptanedioate ⇌ L-glutamate + N-Succinyl-2-L-amino-6-oxoheptanedioate in the cytosol. succinyldiaminopimelate transaminase (EC 2.6.1.17), encoded by 1265628.3.2150_8.peg.
- H2O + NAD+ + 5-Oxopentanoate ⇌ Glutarate + 2 H+ + NADH in the cytosol. glutarate-semialdehyde:NAD+ oxidoreductase (EC 1.2.1.20), no gene assigned.
- ATP + CoA + Glutarate → ADP + glutaryl-CoA(5-) + phosphate in the cytosol. glutaryl-CoA synthetase (EC 6.2.1.6), no gene assigned.
- 2 H2O + NAD+ + Piperideine → 5-Aminopentanoate + H+ + NADH in the cytosol. Piperideine dehydrogenase (EC 1.5.1), no gene assigned.
- L-lysine ⇌ D-lysine in the cytosol. Lysine racemase, encoded by SA51_RS10755 or SA51_RS25650.
- D-lysine ⇌ 2,5-Diaminohexanoate in the cytosol. D-2,6-Diaminohexanoic acid 5,6-aminomutase, encoded by WP_000045270.1.
- L-Aspartate 4-semialdehyde + Pyruvate ⇌ 4-hydroxy-tetrahydrodipicolinate + H2O + H+ in the cytosol. 4-hydroxy-tetrahydrodipicolinate synthase, encoded by 1265628.3.894.peg.
- 4-hydroxy-tetrahydrodipicolinate + H+ + NADH ⇌ H2O + NAD+ + 2,3,4,5-Tetrahydrodipicolinate in the cytosol. 4-hydroxy-tetrahydrodipicolinate reductase, encoded by 1265628.3.195.peg.
- H2O + Succinyl-CoA + 2,3,4,5-Tetrahydrodipicolinate → CoA + N-Succinyl-2-L-amino-6-oxoheptanedioate in the cytosol. tetrahydrodipicolinate succinylase (EC 2.3.1.117), encoded by 1265628.3.4273.peg.
- H2O + N6-Acetyl-LL-2,6-diaminoheptanedioate ⇌ LL-2,6-Diaminoheptanedioate + Acetate in the cytosol. N-acetyl-L,L-diaminopimelate deacetylase (EC 3.5.1.47), encoded by 1265628.3.782_17.peg.
- LL-2,6-Diaminoheptanedioate ⇌ meso-2,6-Diaminoheptanedioate in the cytosol. diaminopimelate epimerase (EC 5.1.1.7), encoded by WP_006499198.1 or SA51_RS10590.
- meso-2,6-Diaminoheptanedioate + H+ → CO2 + L-lysine in the cytosol. diaminopimelate decarboxylase (EC 4.1.1.20), encoded by 1265628.3.4379_21.peg.
- S-Adenosyl-L-methionine + Peptidyl-L-lysine → Protein N6-Methyl-L-Lysine + S-Adenosyl-L-homocysteine in the cytosol. HMR 6975 (EC 2.1.1.43), encoded by SA51_RS18110.
- Protein N6-Methyl-L-Lysine + S-Adenosyl-L-methionine → Protein N6,N6-dimethyl-L-lysine + S-Adenosyl-L-homocysteine in the cytosol. S-Adenosyl-L-Methionine:Cytochrome-C-L-Lysine N6-Methyltransferase (EC 2.1.1.43), encoded by SA51_RS18110.
- H2O + N-Succinyl-LL-2,6-diaminoheptanedioate → LL-2,6-Diaminoheptanedioate + Succinate in the cytosol. succinyl-diaminopimelate desuccinylase (EC 3.5.1.18), encoded by 1265628.3.3960.peg.

Genes: WP_024141592.1, 1265628.3.195.peg, 1265628.3.894.peg, SA51_RS26325, WP_001289141.1, WP_000799940.1, SA51_RS23150, WP_000412193.1, WP_000045270.1, 1265628.3.782_17.peg, 1265628.3.4379_21.peg, WP_006499198.1, SA51_RS10590, SA51_RS18110, SA51_RS08510, WP_001278580.1, WP_000978690.1, SA51_RS26960, SA51_RS26110, SA51_RS10755, SA51_RS25650, 1265628.3.3960.peg, 1265628.3.2150_8.peg, 1265628.3.4273.peg